A KEGG organism pathway
Organism: Histophilus somni 129PT (Prokaryotes > Bacteria > other Gammaproteobacteria > Histophilus)
The steps and any description are KEGG's general ones. This genome's genes are matched to them by orthology.

Genes
- recJ (HS_1474): single-strand DNA-specific exonuclease [K07462; EC 3.1.-.-]
- ssb (HS_1129): single-stranded DNA-binding protein [K03111]
- ssb (HS_1729): single-stranded DNA binding protein [K03111]
- recF (HS_0138): recombination protein F [K03629]
- recO (HS_0093): DNA repair protein RecO [K03584]
- recR (HS_1308): recombination protein RecR [K06187]
- recA (HS_1303): recombinase A [K03553]
- polA (HS_0718): DNA polymerase I [K02335; EC 2.7.7.7]
- ruvA (HS_0269): Holliday junction DNA helicase RuvA [K03550]
- ruvB (HS_0270): Holliday junction DNA helicase RuvB [K03551; EC 5.6.2.4]
- ruvC (HS_0509): Holliday junction resolvase [K01159; EC 3.1.21.10]
- recG (HS_1454): ATP-dependent DNA helicase RecG [K03655; EC 5.6.2.4]
- recB (HS_0929): DNA helicase/exodeoxyribonuclease V subunit beta [K03582; EC 3.1.11.5]
- recC (HS_0268): DNA helicase/exodeoxyribonuclease V subunit gamma [K03583; EC 3.1.11.5]
- recD (HS_0928): DNA helicase/exodeoxyribonuclease V subunit alpha [K03581; EC 3.1.11.5]
- dnaE (HS_0198): DNA polymerase III subunit alpha [K02337; EC 2.7.7.7]
- dnaN (HS_0137): DNA polymerase III subunit beta [K02338; EC 2.7.7.7]
- dnaX (HS_1200): DNA polymerase III subunits gamma and tau [K02343; EC 2.7.7.7]
- holA (HS_1555): DNA polymerase III subunit delta [K02340; EC 2.7.7.7]
- holB (HS_1486): DNA polymerase III subunit delta' [K02341; EC 2.7.7.7]
- dnaQ (HS_0603): DNA polymerase III subunit epsilon [K02342; EC 2.7.7.7]
- dnaQ (HS_0301): DNA polymerase III, epsilon subunit [K02342; EC 2.7.7.7]
- holC (HS_1264): DNA polymerase III subunit chi [K02339; EC 2.7.7.7]
- holD (HS_0490): DNA polymerase III subunit psi [K02344; EC 2.7.7.7]
- priA (HS_1123): primosome assembly protein PriA [K04066; EC 5.6.2.4]
- priB (HS_1437): primosomal replication protein N [K02686]
- HS_1015: hypothetical protein [K04067]

Name of this pathway: Homologous recombination - Histophilus somni 129PT
KEGG pathway hso03440
Class: Genetic Information Processing > Replication and repair
